One subsystem of 997890.6 (emmamglass/PATHGENN), a genome-scale metabolic model of Bacteroides uniformis CL03T12C37: 3 reactions and 6 genes.
The model file names no subsystems; reactions are grouped by the subsystem or pathway that their identifiers have in BiGG, VMH, KEGG or MetaCyc, so a group may be only a fragment of its pathway.
Identifiers like psl:Psta_4204 are KEGG genes, often of other species, which seem to stand in for this genome's matching genes.

1. L-Gulono-1,4-lactone lactonohydrolase, EC 3.1.1.17, 3.1.1.25
   L-Gulonolactone + H2O ⇌ Gulonate + H+  (cytosol)
   Genes: psl:Psta_4204 or eol:Emtol_3340 or pet:PEIBARAKI_4231 or rti:DC20_11865

2. L-ascorbate 6-phosphate lactonase, EC 3.1.1.-
   L-Ascorbate 6-phosphate + H2O ⇌ 3-keto-L-gulonate-6-phosphate  (cytosol)
   Genes: efa:EF1125

3. L-Galactose:Nad+ 1-Oxidoreductase, EC 1.1.1.122, 1.1.1.316
   L-Galactose + NAD ⇌ L-Galactono-1,4-lactone + NADH + H+  (cytosol)
   Genes: rhoz:GXP67_16440

Genes: psl:Psta_4204, eol:Emtol_3340, pet:PEIBARAKI_4231, rti:DC20_11865, efa:EF1125, rhoz:GXP67_16440

Subsystem: Ascorbate and aldarate metabolism